Cardiolipin Biosynthesis CL(i-13:0/i-16:0/17:0/24:0) (PW602589)

Organism: Bos taurus
Category: Metabolic
Propagated by homology from PW459229

Summary
Cardiolipin (CL) is an important component of the inner mitochondrial membrane where it constitutes about 20% of the total lipid composition. It is essential for the optimal function of numerous enzymes that are involved in mitochondrial energy metabolism (Wikipedia). Cardiolipin biosynthesis occurs mainly in the mitochondria, but there also exists an alternative synthesis route for CDP-diacylglycerol that takes place in the endoplasmic reticulum. This second route may supplement this pathway. All membrane-localized enzymes are coloured dark green in the image. First, dihydroxyacetone phosphate (or glycerone phosphate) from glycolysis is used by the cytosolic enzyme glycerol-3-phosphate dehydrogenase [NAD(+)] to synthesize sn-glycerol 3-phosphate. Second, the mitochondrial outer membrane enzyme glycerol-3-phosphate acyltransferase esterifies an acyl-group to the sn-1 position of sn-glycerol 3-phosphate to form 1-acyl-sn-glycerol 3-phosphate (lysophosphatidic acid or LPA). Third, the enzyme 1-acyl-sn-glycerol-3-phosphate acyltransferase converts LPA into phosphatidic acid (PA or 1,2-diacyl-sn-glycerol 3-phosphate) by esterifying an acyl-group to the sn-2 position of the glycerol backbone. PA is then transferred to the inner mitochondrial membrane to continue cardiolipin synthesis. Fourth, magnesium-dependent phosphatidate cytidylyltransferase catalyzes the conversion of PA into CDP-diacylglycerol. Fifth, CDP-diacylglycerol--glycerol-3-phosphate 3-phosphatidyltransferase synthesizes phosphatidylglycerophosphate (PGP). Sixth, phosphatidylglycerophosphatase and protein-tyrosine phosphatase dephosphorylates PGP to form phosphatidylglycerol (PG). Last, cardiolipin synthase catalyzes the synthesis of cardiolipin by transferring a phosphatidyl group from a second CDP-diacylglycerol to PG. It requires a divalent metal cation cofactor.

Reactions among these elements
1. Dihydroxyacetone phosphate + NADH => Glycerol 3-phosphate + NAD; catalysed by Glycerol-3-phosphate dehydrogenase [NAD(+)], cytoplasmic (GPD1)
2. Isotridecanoyl-CoA + Glycerol 3-phosphate => Coenzyme A + LysoPA(i-13:0/0:0); catalysed by Glycerol-3-phosphate acyltransferase
3. LysoPA(i-13:0/0:0) + Isohexadecanoyl-CoA => PA(i-13:0/i-16:0) + Coenzyme A; catalysed by 1-Acyl-sn-glycerol-3-phosphate acyltransferase epsilon
4. Cytidine triphosphate + PA(i-13:0/i-16:0) => Pyrophosphate + CDP-DG(i-13:0/i-16:0); catalysed by Phosphatidate cytidylyltransferase 2
5. CDP-DG(i-13:0/i-16:0) + Glycerol 3-phosphate => PGP(i-13:0/i-16:0) + Cytidine monophosphate; catalysed by CDP-diacylglycerol--glycerol-3-phosphate 3-phosphatidyltransferase, mitochondrial

Proteins
Glycerol-3-phosphate dehydrogenase [NAD(+)], cytoplasmic (GPD1, Q5EA88); Glycerol-3-phosphate dehydrogenase [NAD(+)], cytoplasmic (GPD1, Q2HJE6); Phosphatidate cytidylyltransferase 2 (CDS2, A0JNC1); CDP-diacylglycerol--glycerol-3-phosphate 3-phosphatidyltransferase, mitochondrial (PGS1, Q2KJ28); Glycerol-3-phosphate acyltransferase; 1-Acyl-sn-glycerol-3-phosphate acyltransferase epsilon; Phosphatidylglycerophosphatase and protein-tyrosine phosphatase 1; Cardiolipin synthase

Genes in the diagram
GPAM, AGPAT4, PTPMT1, CRLS1

Metabolites
CDP-DG(i-13:0/i-16:0); Coenzyme A; Cytidine monophosphate; Cytidine triphosphate; Dihydroxyacetone phosphate; Glycerol 3-phosphate; Hydrogen Ion; Isohexadecanoyl-CoA; Isotridecanoyl-CoA; LysoPA(i-13:0/0:0); NAD; NADH; PA(i-13:0/i-16:0); PG(16:0/16:0); PGP(i-13:0/i-16:0); Phosphate; Pyrophosphate; Water